A KEGG organism pathway
Organism: Rhizoctonia solani (Eukaryotes > Fungi > Basidiomycetes > Agaricomycetes)
Derived from the reference map by orthology, which does not show that the pathway is active here.
Only part of this genome's gene assignments is listed here.

Reaction sequence 1:
Step 1: alpha-D-Glucose => alpha-D-Glucose 6-phosphate. ATP + alpha-D-Glucose <=> ADP + alpha-D-Glucose 6-phosphate (R01786, EC 2.7.1.1). Catalysed by hexokinase: RhiXN_00609.
Step 2: alpha-D-Glucose 6-phosphate <=> D-Fructose 6-phosphate (R13199, EC 5.3.1.9). Catalysed by glucose-6-phosphate isomerase: RhiXN_05145.
Step 3: D-Fructose 6-phosphate => D-Fructose 1,6-bisphosphate. ATP + D-Fructose 6-phosphate <=> ADP + D-Fructose 1,6-bisphosphate (R00756, EC 2.7.1.11). Catalysed by 6-phosphofructokinase 1: RhiXN_02939.
Step 4: D-Fructose 1,6-bisphosphate <=> Glycerone phosphate + D-Glyceraldehyde 3-phosphate (R01068, EC 4.1.2.13). Catalysed by fructose-bisphosphate aldolase, class II: RhiXN_00477.
Step 5: Glycerone phosphate <=> D-Glyceraldehyde 3-phosphate. D-Glyceraldehyde 3-phosphate <=> Glycerone phosphate (R01015, EC 5.3.1.1). Catalysed by triosephosphate isomerase (TIM): RhiXN_05649.
Step 6: D-Glyceraldehyde 3-phosphate <=> 3-Phospho-D-glyceroyl phosphate. D-Glyceraldehyde 3-phosphate + Orthophosphate + NAD+ <=> 3-Phospho-D-glyceroyl phosphate + NADH + H+ (R01061, EC 1.2.1.12). Catalysed by glyceraldehyde 3-phosphate dehydrogenase (phosphorylating): RhiXN_04905.
Step 7: 3-Phospho-D-glyceroyl phosphate <=> 3-Phospho-D-glycerate. ATP + 3-Phospho-D-glycerate <=> ADP + 3-Phospho-D-glyceroyl phosphate (R01512, EC 2.7.2.3). Catalysed by phosphoglycerate kinase: RhiXN_01564.
Step 8: 3-Phospho-D-glycerate <=> 2-Phospho-D-glycerate. 2-Phospho-D-glycerate <=> 3-Phospho-D-glycerate (R01518, EC 5.4.2.12). Catalysed by 2,3-bisphosphoglycerate-independent phosphoglycerate mutase: RhiXN_02773.
Step 9: 2-Phospho-D-glycerate <=> Phosphoenolpyruvate. 2-Phospho-D-glycerate <=> Phosphoenolpyruvate + H2O (R00658, EC 4.2.1.11). Catalysed by enolase 1/2/3: RhiXN_09754.
Step 10: Phosphoenolpyruvate => Pyruvate. ATP + Pyruvate <=> ADP + Phosphoenolpyruvate (R00200, EC 2.7.1.40). Catalysed by pyruvate kinase: RhiXN_00816.

Reaction sequence 2:
Step 1: D-Fructose 6-phosphate + D-Glyceraldehyde 3-phosphate <=> D-Erythrose 4-phosphate + D-Xylulose 5-phosphate (R01067, EC 2.2.1.1). Catalysed by transketolase: RhiXN_04284.
Step 2: D-Erythrose 4-phosphate + D-Fructose 6-phosphate <=> Sedoheptulose 7-phosphate + D-Glyceraldehyde 3-phosphate. Sedoheptulose 7-phosphate + D-Glyceraldehyde 3-phosphate <=> D-Erythrose 4-phosphate + D-Fructose 6-phosphate (R08575, EC 2.2.1.2). Catalysed by transaldolase: RhiXN_08996.
Step 3: Sedoheptulose 7-phosphate + D-Glyceraldehyde 3-phosphate <=> D-Ribose 5-phosphate + D-Xylulose 5-phosphate (R01641, EC 2.2.1.1). Catalysed by transketolase: RhiXN_04284.
Step 4: D-Xylulose 5-phosphate <=> D-Ribulose 5-phosphate. D-Ribulose 5-phosphate <=> D-Xylulose 5-phosphate (R01529, EC 5.1.3.1). Catalysed by ribulose-phosphate 3-epimerase: RhiXN_00813.
Step 5: D-Ribulose 5-phosphate <=> D-Ribose 5-phosphate. D-Ribose 5-phosphate <=> D-Ribulose 5-phosphate (R01056, EC 5.3.1.6). Catalysed by ribose 5-phosphate isomerase A: RhiXN_05659.

Reaction sequence 3:
Step 1: Oxaloacetate + Acetyl-CoA <=> Citrate. Citrate + CoA <=> Acetyl-CoA + H2O + Oxaloacetate (R00351, EC 2.3.3.1). Catalysed by citrate synthase: RhiXN_03042, RhiXN_03296.
Step 2: Citrate => Isocitrate. Citrate <=> cis-Aconitate + H2O (R01325, EC 4.2.1.3). Catalysed by aconitate hydratase: RhiXN_11954. Then: Isocitrate <=> cis-Aconitate + H2O (R01900, EC 4.2.1.3). Catalysed by aconitate hydratase: RhiXN_11954. Alternatively: Citrate <=> Isocitrate (R01324, EC 4.2.1.3). Catalysed by aconitate hydratase: RhiXN_11954.
Step 3: Isocitrate => 2-Oxoglutarate. Isocitrate + NADP+ <=> Oxalosuccinate + NADPH + H+ (R01899, EC 1.1.1.42). Catalysed by isocitrate dehydrogenase: RhiXN_00631. Then: Oxalosuccinate <=> 2-Oxoglutarate + CO2 (R00268, EC 1.1.1.42). Catalysed by isocitrate dehydrogenase: RhiXN_00631. Alternatively: Isocitrate + NADP+ <=> 2-Oxoglutarate + CO2 + NADPH + H+ (R00267, EC 1.1.1.42). Catalysed by isocitrate dehydrogenase: RhiXN_00631. Alternatively: Isocitrate + NAD+ <=> 2-Oxoglutarate + CO2 + NADH + H+ (R00709, EC 1.1.1.41). Catalysed by isocitrate dehydrogenase (NAD+): RhiXN_04258, RhiXN_04519.

Reaction sequence 4:
Step 1: Acetyl-CoA + Oxaloacetate <=> Citrate. Reaction R00351 (RhiXN_03042, RhiXN_03296), as in step 1 of reaction sequence 3.
Step 2: Citrate => cis-Aconitate. Reaction R01325 (RhiXN_11954), as in step 2 of reaction sequence 3.
Step 3: cis-Aconitate => Isocitrate. Reaction R01900 (RhiXN_11954), as in step 2 of reaction sequence 3.
Step 4: Isocitrate => Glyoxylate. Isocitrate <=> Succinate + Glyoxylate (R00479, EC 4.1.3.1). Catalysed by isocitrate/methylisocitrate lyase: RhiXN_02109, RhiXN_11624.
Step 5: Acetyl-CoA + Glyoxylate <=> (S)-Malate. (S)-Malate + CoA <=> Acetyl-CoA + H2O + Glyoxylate (R00472, EC 2.3.3.9). Catalysed by malate synthase: RhiXN_05902.
Step 6: (S)-Malate <=> Oxaloacetate. (S)-Malate + NAD+ <=> Oxaloacetate + NADH + H+ (R00342, EC 1.1.1.37). Catalysed by malate dehydrogenase: RhiXN_12019.

Reaction sequence 5 (genes listed for only part of it):
Step 1: CO2 + D-Ribulose 1,5-bisphosphate => 3-Phospho-D-glycerate. Reaction R00024.
Step 2: 3-Phospho-D-glycerate <=> 3-Phospho-D-glyceroyl phosphate. Reaction R01512 (RhiXN_01564), as in step 7 of reaction sequence 1.
Step 3: 3-Phospho-D-glyceroyl phosphate <=> D-Glyceraldehyde 3-phosphate. Reaction R01061 (RhiXN_04905), as in step 6 of reaction sequence 1.
Step 4: D-Glyceraldehyde 3-phosphate <=> Glycerone phosphate. Reaction R01015 (RhiXN_05649), as in step 5 of reaction sequence 1.
Step 5: D-Glyceraldehyde 3-phosphate + Glycerone phosphate <=> D-Fructose 1,6-bisphosphate. Reaction R01068 (RhiXN_00477), as in step 4 of reaction sequence 1.
Step 6: D-Fructose 1,6-bisphosphate => D-Fructose 6-phosphate. D-Fructose 1,6-bisphosphate + H2O <=> D-Fructose 6-phosphate + Orthophosphate (R00762, EC 3.1.3.11). Catalysed by fructose-1,6-bisphosphatase I: RhiXN_04100.
Step 7: D-Fructose 6-phosphate + D-Glyceraldehyde 3-phosphate <=> D-Erythrose 4-phosphate + D-Xylulose 5-phosphate. Reaction R01067 (RhiXN_04284), as in step 1 of reaction sequence 2.
Step 8: D-Erythrose 4-phosphate + Glycerone phosphate => Sedoheptulose 1,7-bisphosphate. Sedoheptulose 1,7-bisphosphate <=> Glycerone phosphate + D-Erythrose 4-phosphate (R01829, EC 4.1.2.13). Catalysed by fructose-bisphosphate aldolase, class II: RhiXN_00477.
Step 9: From the product of step 7: D-Erythrose 4-phosphate + D-Fructose 6-phosphate <=> Sedoheptulose 7-phosphate + D-Glyceraldehyde 3-phosphate. Reaction R08575 (RhiXN_08996), as in step 2 of reaction sequence 2.
Step 10: From the product of step 8: Sedoheptulose 1,7-bisphosphate => Sedoheptulose 7-phosphate. Reaction R01845.
Step 11: Sedoheptulose 7-phosphate + D-Glyceraldehyde 3-phosphate <=> D-Ribose 5-phosphate + D-Xylulose 5-phosphate. Reaction R01641 (RhiXN_04284), as in step 3 of reaction sequence 2.
Step 12: D-Ribose 5-phosphate <=> D-Ribulose 5-phosphate. Reaction R01056 (RhiXN_05659), as in step 5 of reaction sequence 2.
Step 13: From the product of step 11: D-Xylulose 5-phosphate <=> D-Ribulose 5-phosphate. Reaction R01529 (RhiXN_00813), as in step 4 of reaction sequence 2.
Step 14: D-Ribulose 5-phosphate => D-Ribulose 1,5-bisphosphate. Reaction R01523.

Reaction sequence 6 (genes listed for only part of it):
Step 1: beta-D-Glucose 6-phosphate => D-Glucono-1,5-lactone 6-phosphate. beta-D-Glucose 6-phosphate + NADP+ <=> D-Glucono-1,5-lactone 6-phosphate + NADPH + H+ (R02736, EC 1.1.1.363, 1.1.1.49). Catalysed by glucose-6-phosphate 1-dehydrogenase: RhiXN_04028. Alternatively: beta-D-Glucose 6-phosphate + NAD+ <=> D-Glucono-1,5-lactone 6-phosphate + NADH + H+ (R10907, EC 1.1.1.363). Catalysed by glucose-6-phosphate 1-dehydrogenase: RhiXN_04028.
Step 2: D-Glucono-1,5-lactone 6-phosphate => 6-Phospho-D-gluconate. Reaction R02035.
Step 3: 6-Phospho-D-gluconate => D-Ribulose 5-phosphate. 6-Phospho-D-gluconate + NADP+ <=> D-Ribulose 5-phosphate + CO2 + NADPH + H+ (R01528, EC 1.1.1.44). Catalysed by 6-phosphogluconate dehydrogenase: RhiXN_00969. Alternatively: 6-Phospho-D-gluconate + NAD+ <=> D-Ribulose 5-phosphate + CO2 + NADH + H+ (R10221, EC 1.1.1.343). Catalysed by 6-phosphogluconate dehydrogenase: RhiXN_00969.
Step 4: D-Ribulose 5-phosphate <=> D-Xylulose 5-phosphate. Reaction R01529 (RhiXN_00813), as in step 4 of reaction sequence 2.
Step 5: From the product of step 3: D-Ribulose 5-phosphate <=> D-Ribose 5-phosphate. Reaction R01056 (RhiXN_05659), as in step 5 of reaction sequence 2.
Step 6: D-Ribose 5-phosphate + D-Xylulose 5-phosphate <=> Sedoheptulose 7-phosphate + D-Glyceraldehyde 3-phosphate. Reaction R01641 (RhiXN_04284), as in step 3 of reaction sequence 2.
Step 7: Sedoheptulose 7-phosphate + D-Glyceraldehyde 3-phosphate <=> D-Erythrose 4-phosphate + D-Fructose 6-phosphate. Reaction R08575 (RhiXN_08996), as in step 2 of reaction sequence 2.
Step 8: D-Erythrose 4-phosphate + D-Xylulose 5-phosphate <=> D-Fructose 6-phosphate + D-Glyceraldehyde 3-phosphate. Reaction R01067 (RhiXN_04284), as in step 1 of reaction sequence 2.
Step 9: D-Fructose 6-phosphate <=> alpha-D-Glucose 6-phosphate. Reaction R13199 (RhiXN_05145), as in step 2 of reaction sequence 1.
Step 10: alpha-D-Glucose 6-phosphate <=> beta-D-Glucose 6-phosphate (R02739, EC 5.3.1.9). Catalysed by glucose-6-phosphate isomerase: RhiXN_05145.

Reaction sequence 7:
Step 1: Acetyl-CoA + Oxaloacetate <=> Citrate. Reaction R00351 (RhiXN_03042, RhiXN_03296), as in step 1 of reaction sequence 3.
Step 2: Citrate => Isocitrate. Reaction R01325 (RhiXN_11954), as in step 2 of reaction sequence 3. Then: Reaction R01900 (RhiXN_11954), as in step 2 of reaction sequence 3. Alternatively: Reaction R01324 (RhiXN_11954), as in step 2 of reaction sequence 3.
Step 3: Isocitrate => 2-Oxoglutarate. Reaction R01899 (RhiXN_00631), as in step 3 of reaction sequence 3. Then: Reaction R00268 (RhiXN_00631), as in step 3 of reaction sequence 3. Alternatively: Reaction R00267 (RhiXN_00631), as in step 3 of reaction sequence 3. Alternatively: Reaction R00709 (RhiXN_04258, RhiXN_04519), as in step 3 of reaction sequence 3.
Step 4: 2-Oxoglutarate + Enzyme N6-(lipoyl)lysine => [Dihydrolipoyllysine-residue succinyltransferase] S-succinyldihydrolipoyllysine. 2-Oxoglutarate + Thiamin diphosphate <=> 3-Carboxy-1-hydroxypropyl-ThPP + CO2 (R00621, EC 1.2.4.2). Catalysed by 2-oxoglutarate dehydrogenase E1 component: RhiXN_09325. Then: 3-Carboxy-1-hydroxypropyl-ThPP + Enzyme N6-(lipoyl)lysine <=> [Dihydrolipoyllysine-residue succinyltransferase] S-succinyldihydrolipoyllysine + Thiamin diphosphate (R03316, EC 1.2.4.2). Catalysed by 2-oxoglutarate dehydrogenase E1 component: RhiXN_09325. Alternatively: 2-Oxoglutarate + Enzyme N6-(lipoyl)lysine <=> [Dihydrolipoyllysine-residue succinyltransferase] S-succinyldihydrolipoyllysine + CO2 (R01700, EC 1.2.4.2). Catalysed by 2-oxoglutarate dehydrogenase E1 component: RhiXN_09325.
Step 5: [Dihydrolipoyllysine-residue succinyltransferase] S-succinyldihydrolipoyllysine => Succinyl-CoA + Enzyme N6-(dihydrolipoyl)lysine. Succinyl-CoA + Enzyme N6-(dihydrolipoyl)lysine <=> CoA + [Dihydrolipoyllysine-residue succinyltransferase] S-succinyldihydrolipoyllysine (R02570, EC 2.3.1.61). Catalysed by 2-oxoglutarate dehydrogenase E2 component (dihydrolipoamide succinyltransferase): RhiXN_00646.
Step 6: Enzyme N6-(dihydrolipoyl)lysine => Enzyme N6-(lipoyl)lysine. Enzyme N6-(dihydrolipoyl)lysine + NAD+ <=> Enzyme N6-(lipoyl)lysine + NADH + H+ (R07618, EC 1.8.1.4). Catalysed by dihydrolipoyl dehydrogenase: RhiXN_12123.
Step 7: Succinyl-CoA <=> Succinate. GTP + Succinate + CoA <=> GDP + Orthophosphate + Succinyl-CoA (R00432, EC 6.2.1.4). Catalysed by succinyl-CoA synthetase alpha subunit: RhiXN_01784. Alternatively: ITP + Succinate + CoA <=> IDP + Orthophosphate + Succinyl-CoA (R00727, EC 6.2.1.4). Catalysed by succinyl-CoA synthetase alpha subunit: RhiXN_01784.
Step 8: Succinate <=> Fumarate. Quinone + Succinate <=> Hydroquinone + Fumarate (R02164, EC 1.3.5.1). Catalysed by succinate dehydrogenase (ubiquinone) flavoprotein subunit: RhiXN_01730; succinate dehydrogenase (ubiquinone) iron-sulfur subunit: RhiXN_05829.
Step 9: Fumarate <=> (S)-Malate. (S)-Malate <=> Fumarate + H2O (R01082, EC 4.2.1.2). Catalysed by fumarate hydratase, class II: RhiXN_11323.
Step 10: (S)-Malate <=> Oxaloacetate. Reaction R00342 (RhiXN_12019), as in step 6 of reaction sequence 4.

Reaction sequence 8 (genes listed for only part of it):
Step 1: Propanoyl-CoA => Propenoyl-CoA. Propanoyl-CoA + Oxygen <=> Propenoyl-CoA + Hydrogen peroxide (R12356, EC 1.3.3.6). Catalysed by acyl-CoA oxidase: RhiXN_08256.
Step 2: Propenoyl-CoA => 3-Hydroxypropionyl-CoA. 3-Hydroxypropionyl-CoA <=> Propenoyl-CoA + H2O (R03045, EC 4.2.1.17). Catalysed by enoyl-CoA hydratase: RhiXN_00260, RhiXN_06464.
Step 3: 3-Hydroxypropionyl-CoA => 3-Hydroxypropanoate. 3-Hydroxypropanoate + CoA <=> 3-Hydroxypropionyl-CoA + H2O (R03158, EC 3.1.2.4). Catalysed by 3-hydroxyisobutyryl-CoA hydrolase: RhiXN_04476.
Step 4: 3-Hydroxypropanoate => 3-Oxopropanoate. Reaction R01608.
Step 5: 3-Oxopropanoate => Acetyl-CoA. 3-Oxopropanoate + CoA + NAD+ <=> Acetyl-CoA + CO2 + NADH + H+ (R00705, EC 1.2.1.18, 1.2.1.27). Catalysed by malonate-semialdehyde dehydrogenase (acetylating) / methylmalonate-semialdehyde dehydrogenase: RhiXN_11961. Alternatively: 3-Oxopropanoate + CoA + NADP+ <=> Acetyl-CoA + CO2 + NADPH + H+ (R00706, EC 1.2.1.18). Catalysed by malonate-semialdehyde dehydrogenase (acetylating) / methylmalonate-semialdehyde dehydrogenase: RhiXN_11961.

Reaction sequence 9 (genes listed for only part of it):
Step 1: Phosphoenolpyruvate => Oxaloacetate. Reaction R00345.
Step 2: Oxaloacetate <=> L-Aspartate. L-Aspartate + 2-Oxoglutarate <=> Oxaloacetate + L-Glutamate (R00355, EC 2.6.1.1). Catalysed by aspartate aminotransferase, cytoplasmic: RhiXN_02030; aspartate aminotransferase, mitochondrial: RhiXN_11552.
Step 3: L-Aspartate <=> Oxaloacetate. Reaction R00355 (RhiXN_02030, RhiXN_11552), as in step 2 of reaction sequence 9.
Step 4: Oxaloacetate <=> (S)-Malate. Reaction R00342 (RhiXN_12019), as in step 6 of reaction sequence 4.
Step 5: (S)-Malate <=> Pyruvate. (S)-Malate + NAD+ <=> Pyruvate + CO2 + NADH + H+ (R00214, EC 1.1.1.38). Catalysed by malate dehydrogenase (oxaloacetate-decarboxylating): RhiXN_01922, RhiXN_06497.
Step 6: Pyruvate <=> L-Alanine. L-Alanine + 2-Oxoglutarate <=> Pyruvate + L-Glutamate (R00258, EC 2.6.1.2). Catalysed by alanine transaminase: RhiXN_11115.
Step 7: L-Alanine <=> Pyruvate. Reaction R00258 (RhiXN_11115), as in step 6 of reaction sequence 9.
Step 8: Pyruvate => Phosphoenolpyruvate. Reaction R00206.

Reaction sequence 10 (genes listed for only part of it):
Step 1: Glycine + Lipoylprotein => [Protein]-S8-aminomethyldihydrolipoyllysine + CO2. Reaction R03425.
Step 2: [Protein]-S8-aminomethyldihydrolipoyllysine + Tetrahydrofolate <=> Dihydrolipoylprotein + 5,10-Methylenetetrahydrofolate + Ammonia (R04125, EC 2.1.2.10). Catalysed by glycine cleavage system T protein (aminomethyltransferase): RhiXN_02836.
Step 3: Dihydrolipoylprotein => Lipoylprotein. Dihydrolipoylprotein + NAD+ <=> Lipoylprotein + NADH + H+ (R03815, EC 1.8.1.4). Catalysed by dihydrolipoyl dehydrogenase: RhiXN_12123.
Step 4: From the substrate of step 2: Glycine + Tetrahydrofolate => Ammonia + 5,10-Methylenetetrahydrofolate. Glycine + Tetrahydrofolate + NAD+ <=> 5,10-Methylenetetrahydrofolate + Ammonia + CO2 + NADH + H+ (R01221, EC 1.4.1.27). Catalysed by dihydrolipoyl dehydrogenase: RhiXN_12123; glycine cleavage system T protein (aminomethyltransferase): RhiXN_02836.

Reaction sequence 11 (genes listed for only part of it):
Step 1: 3-Phospho-D-glycerate => 3-Phosphonooxypyruvate. 3-Phospho-D-glycerate + NAD+ <=> 3-Phosphonooxypyruvate + NADH + H+ (R01513, EC 1.1.1.95). Catalysed by D-3-phosphoglycerate dehydrogenase / 2-oxoglutarate reductase: RhiXN_00348.
Step 2: 3-Phosphonooxypyruvate => O-Phospho-L-serine. O-Phospho-L-serine + 2-Oxoglutarate <=> 3-Phosphonooxypyruvate + L-Glutamate (R04173, EC 2.6.1.52). Catalysed by phosphoserine aminotransferase: RhiXN_04113.
Step 3: O-Phospho-L-serine => L-Serine. Reaction R00582.

Further reactions:
  Crotonoyl-CoA <=> (S)-3-Hydroxybutanoyl-CoA. (S)-3-Hydroxybutanoyl-CoA <=> Crotonoyl-CoA + H2O (R03026, EC 4.2.1.17). Catalysed by enoyl-CoA hydratase: RhiXN_00260, RhiXN_06464.
  Acetoacetyl-CoA <=> Acetyl-CoA. 2 Acetyl-CoA <=> CoA + Acetoacetyl-CoA (R00238, EC 2.3.1.9). Catalysed by acetyl-CoA C-acetyltransferase: RhiXN_00873.
  Pyruvate => Oxaloacetate. ATP + Pyruvate + HCO3- <=> ADP + Orthophosphate + Oxaloacetate (R00344, EC 6.4.1.1). Catalysed by pyruvate carboxylase: RhiXN_05107.
  Hydrogen peroxide => Oxygen. 2 Hydrogen peroxide <=> Oxygen + 2 H2O (R00009, EC 1.11.1.6). Catalysed by catalase: RhiXN_05999.
  Glyoxylate + L-Glutamate => 2-Oxoglutarate + Glycine. Glycine + 2-Oxoglutarate <=> Glyoxylate + L-Glutamate (R00372, EC 2.6.1.44). Catalysed by alanine-glyoxylate transaminase / serine-glyoxylate transaminase / serine-pyruvate transaminase: RhiXN_05068.
  Glyoxylate => Glycine. L-Alanine + Glyoxylate <=> Pyruvate + Glycine (R00369, EC 2.6.1.44). Catalysed by alanine-glyoxylate transaminase / serine-glyoxylate transaminase / serine-pyruvate transaminase: RhiXN_05068.
  Glycine => L-Serine. 5,10-Methylenetetrahydrofolate + Glycine + H2O <=> Tetrahydrofolate + L-Serine (R00945, EC 2.1.2.1). Catalysed by glycine hydroxymethyltransferase: RhiXN_08575.
  L-Serine + Glyoxylate <=> Hydroxypyruvate + Glycine (R00588, EC 2.6.1.45). Catalysed by alanine-glyoxylate transaminase / serine-glyoxylate transaminase / serine-pyruvate transaminase: RhiXN_05068.
  Acetate <=> Acetyl phosphate. ATP + Acetate <=> ADP + Acetyl phosphate (R00315, EC 2.7.2.1). Catalysed by acetate kinase: RhiXN_09252.
  Acetate => Acetyl-CoA. ATP + Acetate + CoA <=> AMP + Diphosphate + Acetyl-CoA (R00235, EC 6.2.1.1). Catalysed by acetyl-CoA synthetase: RhiXN_11151.
  Glycerone => Glycerone phosphate. ATP + Glycerone <=> ADP + Glycerone phosphate (R01011, EC 2.7.1.29). Catalysed by triose/dihydroxyacetone kinase / FAD-AMP lyase (cyclizing): RhiXN_04987.
  Oxaloacetate => Phosphoenolpyruvate. ATP + Oxaloacetate <=> ADP + Phosphoenolpyruvate + CO2 (R00341, EC 4.1.1.49). Catalysed by phosphoenolpyruvate carboxykinase (ATP): RhiXN_06279.
  O-Acetyl-L-serine + Hydrogen sulfide => L-Cysteine. O-Acetyl-L-serine + Hydrogen sulfide <=> L-Cysteine + Acetate (R00897, EC 2.5.1.47). Catalysed by cysteine synthase: RhiXN_06359, RhiXN_06731; O-acetylhomoserine/O-acetylserine sulfhydrylase: RhiXN_07688, RhiXN_07689.
  2-Methylcitrate => (Z)-But-2-ene-1,2,3-tricarboxylate. 2-Methylcitrate <=> (Z)-But-2-ene-1,2,3-tricarboxylate + H2O (R04424, EC 4.2.1.79). Catalysed by 2-methylcitrate dehydratase: RhiXN_06427.
  Pyruvate => Acetyl-CoA. Pyruvate + CoA + NAD+ <=> Acetyl-CoA + CO2 + NADH + H+ (R00209, EC 1.2.1.104). Catalysed by pyruvate dehydrogenase E1 component subunit alpha: RhiXN_03056; pyruvate dehydrogenase E1 component subunit beta: RhiXN_04152; dihydrolipoyl dehydrogenase: RhiXN_12123; pyruvate dehydrogenase E2 component (dihydrolipoyllysine-residue acetyltransferase): RhiXN_11332.
  Butanoyl-CoA => Crotonoyl-CoA. Butanoyl-CoA + FAD <=> FADH2 + Crotonoyl-CoA (R01175, EC 1.3.3.6). Catalysed by acyl-CoA oxidase: RhiXN_08256.
  (S)-3-Hydroxybutanoyl-CoA <=> Acetoacetyl-CoA. (S)-3-Hydroxybutanoyl-CoA + NADP+ <=> Acetoacetyl-CoA + NADPH + H+ (R01976, EC 1.1.1.157). Catalysed by 3-hydroxybutyryl-CoA dehydrogenase: RhiXN_07290.
  2-Oxoglutarate => Succinyl-CoA. 2-Oxoglutarate + CoA + NAD+ <=> Succinyl-CoA + CO2 + NADH + H+ (R08549, EC 1.2.1.105). Catalysed by 2-oxoglutarate dehydrogenase E1 component: RhiXN_09325; dihydrolipoyl dehydrogenase: RhiXN_12123; 2-oxoglutarate dehydrogenase E2 component (dihydrolipoamide succinyltransferase): RhiXN_00646.
  alpha-D-Glucose 6-phosphate <=> beta-D-Fructose 6-phosphate (R02740, EC 5.3.1.9). Catalysed by glucose-6-phosphate isomerase: RhiXN_05145.
  L-Serine => Ammonia + Pyruvate. L-Serine <=> Pyruvate + Ammonia (R00220, EC 4.3.1.17, 4.3.1.19). Catalysed by threonine dehydratase: RhiXN_06614; L-serine/L-threonine ammonia-lyase: RhiXN_02659.
  Formate => CO2. Formate + NAD+ <=> H+ + CO2 + NADH (R00519, EC 1.17.1.9). Catalysed by formate dehydrogenase: RhiXN_06281, RhiXN_06285.
  D-Gluconic acid => 6-Phospho-D-gluconate. ATP + D-Gluconic acid <=> ADP + 6-Phospho-D-gluconate (R01737, EC 2.7.1.12). Catalysed by gluconokinase: RhiXN_08919.
  Formaldehyde => Formate. S-(Hydroxymethyl)glutathione + NAD+ <=> S-Formylglutathione + NADH + H+ (R06983, EC 1.1.1.284). Catalysed by S-(hydroxymethyl)glutathione dehydrogenase / alcohol dehydrogenase: RhiXN_04005.
  Methanol => Formaldehyde. Methanol + Oxygen <=> Formaldehyde + Hydrogen peroxide (R00608, EC 1.1.3.13). Catalysed by alcohol oxidase: RhiXN_02362, RhiXN_07502, RhiXN_11061, RhiXN_11125.
  Formamide => Formate + Ammonia. Formamide + H2O <=> Formate + Ammonia (R00524, EC 3.5.1.49). Catalysed by formamidase: RhiXN_02619.
  D-Glucono-1,5-lactone => D-Gluconic acid. D-Glucono-1,5-lactone + H2O <=> D-Gluconic acid (R01519, EC 3.1.1.17). Catalysed by gluconolactonase: RhiXN_08952, RhiXN_12198.

This pathway is Carbon metabolism - Rhizoctonia solani.
KEGG pathway rsx01200
Class: Pathway map

Carbon metabolism is the most basic aspect of life. This map presents an overall view of central carbon metabolism, where the number of carbons is shown for each compound denoted by a circle, excluding a cofactor (CoA, CoM, THF, or THMPT) that is replaced by an asterisk. The map contains carbon utilization pathways of glycolysis (map00010), pentose phosphate pathway (map00030), and citrate cycle (map00020), and six known carbon fixation pathways (map00710 and map00720) as well as some pathways of methane metabolism (map00680). The six carbon fixation pathways are: (1) reductive pentose phosphate cycle (Calvin cycle) in plants and cyanobacteria that perform oxygenic photosynthesis, (2) reductive citrate cycle in photosynthetic green sulfur bacteria and some chemolithoautotrophs, (3) 3-hydroxypropionate bi-cycle in photosynthetic green nonsulfur bacteria, two variants of 4-hydroxybutyrate pathways in Crenarchaeota called (4) hydroxypropionate-hydroxybutyrate cycle and (5) dicarboxylate-hydroxybutyrate cycle, and (6) reductive acetyl-CoA pathway in methanogenic bacteria.

Modules complete in this genome:
  Citrate cycle, first carbon oxidation, oxaloacetate => 2-oxoglutarate (M00010)
  Glyoxylate cycle (M00012)
  Glycolysis, core module involving three-carbon compounds (M00002)
  Glycolysis (Embden-Meyerhof pathway), glucose => pyruvate (M00001)
  Pentose phosphate pathway, non-oxidative phase, fructose-6P => ribose-5P (M00007)
  Pyruvate oxidation, pyruvate => acetyl-CoA (M00307)
